# Biosynthesis of amino acids - Flavobacterium adiutor
KEGG pathway fadi01230
Organism: Flavobacterium adiutor (Prokaryotes > Bacteria > Bacteroidota > Flavobacterium)
Genes are placed on KEGG's reference pathway by orthology. The organism may not use every step.
Only part of this genome's gene assignments is listed here.
Class: Pathway map

This map presents a modular architecture of the biosynthesis pathways of twenty amino acids, which may be viewed as consisting of the core part and its extensions. The core part is the KEGG module for conversion of three-carbon compounds from glyceraldehyde-3P to pyruvate, together with the pathways around serine and glycine. This KEGG module is the most conserved one in the KEGG MODULE database and is found in almost all the completely sequenced genomes. The extensions are the pathways containing the reaction modules RM001, RM033, RM032, and RM002 for biosynthesis of branched-chain amino acids (left) and basic amino acids (bottom), and the pathways for biosynthesis of histidine and aromatic amino acids (top right). It is interesting to note that the so-called essential amino acids that cannot be synthesized in human and other organisms generally appear in these extensions. Furthermore, the bottom extension of basic amino acids appears to be most divergent containing multiple pathways for lysine biosynthesis and multiple gene sets for arginine biosynthesis.

Reactions
- L-Aspartate => 4-Phospho-L-aspartate. ATP + L-Aspartate <=> ADP + 4-Phospho-L-aspartate (R00480, EC 2.7.2.4). Catalysed by bifunctional aspartokinase / homoserine dehydrogenase 1: thrA (ACNC7R_13305), thrA (ACNC7R_19445).
- L-Aspartate 4-semialdehyde => L-Homoserine. L-Homoserine + NAD+ <=> L-Aspartate 4-semialdehyde + NADH + H+ (R01773, EC 1.1.1.3). Catalysed by bifunctional aspartokinase / homoserine dehydrogenase 1: thrA.
- L-Aspartate 4-semialdehyde => L-Homoserine. L-Homoserine + NADP+ <=> L-Aspartate 4-semialdehyde + NADPH + H+ (R01775, EC 1.1.1.3). Catalysed by bifunctional aspartokinase / homoserine dehydrogenase 1: thrA.
- 2-Dehydro-3-deoxy-D-arabino-heptonate 7-phosphate => 3-Dehydroquinate. 2-Dehydro-3-deoxy-D-arabino-heptonate 7-phosphate <=> 3-Dehydroquinate + Orthophosphate (R03083, EC 4.2.3.4). Catalysed by 3-dehydroquinate synthase: aroB (ACNC7R_12380).
- Glycerone phosphate <=> D-Glyceraldehyde 3-phosphate. D-Glyceraldehyde 3-phosphate <=> Glycerone phosphate (R01015, EC 5.3.1.1). Catalysed by triosephosphate isomerase (TIM): tpiA (ACNC7R_13785).
- D-Glyceraldehyde 3-phosphate <=> 3-Phospho-D-glyceroyl phosphate. D-Glyceraldehyde 3-phosphate + Orthophosphate + NAD+ <=> 3-Phospho-D-glyceroyl phosphate + NADH + H+ (R01061, EC 1.2.1.12). Catalysed by glyceraldehyde 3-phosphate dehydrogenase (phosphorylating): gap (ACNC7R_04120).
- Phosphoenolpyruvate => Pyruvate. ATP + Pyruvate <=> ADP + Phosphoenolpyruvate (R00200, EC 2.7.1.40). Catalysed by pyruvate kinase: pyk (ACNC7R_20930).
- L-Threonine => 2-Oxobutanoate. L-Threonine <=> 2-Oxobutanoate + Ammonia (R00996, EC 4.3.1.19). Catalysed by threonine dehydratase: ilvA (ACNC7R_17105).
- L-Methionine => S-Adenosyl-L-methionine. Orthophosphate + Diphosphate + S-Adenosyl-L-methionine <=> ATP + L-Methionine + H2O (R00177, EC 2.5.1.6). Catalysed by S-adenosylmethionine synthetase: metK (ACNC7R_19470).
- D-Fructose 6-phosphate <=> D-Fructose 1,6-bisphosphate. ATP + D-Fructose 6-phosphate <=> ADP + D-Fructose 1,6-bisphosphate (R00756, EC 2.7.1.11). Catalysed by 6-phosphofructokinase 1: pfkA (ACNC7R_08645).
- (R)-2-Methylmalate => 2-Methylmaleate. (R)-2-Methylmalate <=> 2-Methylmaleate + H2O (R03896, EC 4.2.1.35). Catalysed by 3-isopropylmalate/(R)-2-methylmalate dehydratase small subunit: leuD (ACNC7R_20430).
- 2-Methylmaleate => D-erythro-3-Methylmalate. 2-Methylmaleate + H2O <=> D-erythro-3-Methylmalate (R03898, EC 4.2.1.35). Catalysed by 3-isopropylmalate/(R)-2-methylmalate dehydratase small subunit: leuD.
- D-erythro-3-Methylmalate => 2-Oxobutanoate. 2-Oxobutanoate + CO2 + NADH + H+ <=> D-erythro-3-Methylmalate + NAD+ (R00994, EC 1.1.1.85). Catalysed by 3-isopropylmalate dehydrogenase: leuB (ACNC7R_20440).
- 3-Phosphonooxypyruvate <=> O-Phospho-L-serine. O-Phospho-L-serine + 2-Oxoglutarate <=> 3-Phosphonooxypyruvate + L-Glutamate (R04173, EC 2.6.1.52). Catalysed by phosphoserine aminotransferase: serC (ACNC7R_14900).
- Phenylpyruvate => L-Phenylalanine. L-Phenylalanine + 2-Oxoglutarate <=> Phenylpyruvate + L-Glutamate (R00694, EC 2.6.1.9). Catalysed by histidinol-phosphate aminotransferase: hisC (ACNC7R_13595).
- 3-(4-Hydroxyphenyl)pyruvate => L-Tyrosine. L-Tyrosine + 2-Oxoglutarate <=> 3-(4-Hydroxyphenyl)pyruvate + L-Glutamate (R00734, EC 2.6.1.9). Catalysed by histidinol-phosphate aminotransferase: hisC.
- L-Serine + L-Homocysteine => L-Cystathionine. L-Serine + L-Homocysteine <=> L-Cystathionine + H2O (R01290, EC 4.2.1.22). Catalysed by cystathionine beta-synthase: ACNC7R_14440, ACNC7R_16955.
- D-erythro-1-(Imidazol-4-yl)glycerol 3-phosphate => 3-(Imidazol-4-yl)-2-oxopropyl phosphate. D-erythro-1-(Imidazol-4-yl)glycerol 3-phosphate <=> 3-(Imidazol-4-yl)-2-oxopropyl phosphate + H2O (R03457, EC 4.2.1.19). Catalysed by imidazoleglycerol-phosphate dehydratase / histidinol-phosphatase: hisB (ACNC7R_13585).
- 3-(Imidazol-4-yl)-2-oxopropyl phosphate => L-Histidinol phosphate. L-Histidinol phosphate + 2-Oxoglutarate <=> 3-(Imidazol-4-yl)-2-oxopropyl phosphate + L-Glutamate (R03243, EC 2.6.1.9). Catalysed by histidinol-phosphate aminotransferase: hisC.
- L-Histidinol phosphate => L-Histidinol. L-Histidinol phosphate + H2O <=> L-Histidinol + Orthophosphate (R03013, EC 3.1.3.15). Catalysed by imidazoleglycerol-phosphate dehydratase / histidinol-phosphatase: hisB.
- alpha-Isopropylmalate => (2R,3S)-3-Isopropylmalate. (2R,3S)-3-Isopropylmalate <=> alpha-Isopropylmalate (R10170, EC 4.2.1.33). Catalysed by 3-isopropylmalate/(R)-2-methylmalate dehydratase small subunit: leuD.
- (2R,3S)-3-Isopropylmalate => 4-Methyl-2-oxopentanoate. (2R,3S)-3-Isopropylmalate + NAD+ <=> 4-Methyl-2-oxopentanoate + CO2 + NADH + H+ (R10052, EC 1.1.1.85). Catalysed by 3-isopropylmalate dehydrogenase: leuB.
- L-Aspartate => L-Asparagine. ATP + L-Aspartate + L-Glutamine + H2O <=> AMP + Diphosphate + L-Asparagine + L-Glutamate (R00578, EC 6.3.5.4). Catalysed by asparagine synthase (glutamine-hydrolysing): asnB (ACNC7R_15955).
- L-Serine => Pyruvate. L-Serine <=> Pyruvate + Ammonia (R00220, EC 4.3.1.19). Catalysed by threonine dehydratase: ilvA.
- L-Histidinol => L-Histidine. L-Histidinol + 2 NAD+ + H2O <=> L-Histidine + 2 NADH + 2 H+ (R01158, EC 1.1.1.23). Catalysed by histidinol dehydrogenase: hisD (ACNC7R_13600).

Modules complete in this genome
- Isoleucine biosynthesis, threonine => 2-oxobutanoate => isoleucine (M00570)
